Pathway: Biosynthesis of amino acids - Microcaldota archaeon
KEGG pathway marv01230
Organism: Microcaldota archaeon (Prokaryotes > Archaea > Microcaldota > unclassified Microcaldota)
Derived from the reference map by orthology, which does not show that the pathway is active here.
Only part of this genome's gene assignments is listed here.
Class: Pathway map

[Citrate cycle, first carbon oxidation, oxaloacetate => 2-oxoglutarate (module M00010, complete in this genome)]
1. Oxaloacetate + Acetyl-CoA => Citrate. Citrate + CoA <=> Acetyl-CoA + H2O + Oxaloacetate (R00351, EC 2.3.3.5). Catalysed by 2-methylcitrate synthase: ARM1_0733.
2. Citrate => Isocitrate. Citrate <=> cis-Aconitate + H2O (R01325, EC 4.2.1.3). Catalysed by aconitate hydratase A / 2-methylisocitrate dehydratase: ARM1_0009. Then: Isocitrate <=> cis-Aconitate + H2O (R01900, EC 4.2.1.3). Catalysed by aconitate hydratase A / 2-methylisocitrate dehydratase: ARM1_0009. Alternatively: Citrate <=> Isocitrate (R01324, EC 4.2.1.3). Catalysed by aconitate hydratase A / 2-methylisocitrate dehydratase: ARM1_0009.
3. Isocitrate => 2-Oxoglutarate. Isocitrate + NADP+ <=> Oxalosuccinate + NADPH + H+ (R01899, EC 1.1.1.42). Catalysed by isocitrate dehydrogenase: ARM1_0732. Then: Oxalosuccinate <=> 2-Oxoglutarate + CO2 (R00268, EC 1.1.1.42). Catalysed by isocitrate dehydrogenase: ARM1_0732. Alternatively: Isocitrate + NADP+ <=> 2-Oxoglutarate + CO2 + NADPH + H+ (R00267, EC 1.1.1.42). Catalysed by isocitrate dehydrogenase: ARM1_0732.

[Further reactions]
3-Methyl-2-oxobutanoic acid <=> L-Valine. L-Valine + 2-Oxoglutarate <=> 3-Methyl-2-oxobutanoic acid + L-Glutamate (R01214, EC 2.6.1.42). Catalysed by branched-chain amino acid aminotransferase: ARM1_0490.
(S)-3-Methyl-2-oxopentanoic acid <=> L-Isoleucine. L-Isoleucine + 2-Oxoglutarate <=> (S)-3-Methyl-2-oxopentanoic acid + L-Glutamate (R02199, EC 2.6.1.42). Catalysed by branched-chain amino acid aminotransferase: ARM1_0490.
N-Succinyl-LL-2,6-diaminoheptanedioate => LL-2,6-Diaminoheptanedioate. N-Succinyl-LL-2,6-diaminoheptanedioate + H2O <=> Succinate + LL-2,6-Diaminoheptanedioate (R02734, EC 3.5.1.18). Catalysed by succinyl-diaminopimelate desuccinylase: ARM1_0151.
Phosphoenolpyruvate => Pyruvate. ATP + Pyruvate <=> ADP + Phosphoenolpyruvate (R00200, EC 2.7.1.40). Catalysed by pyruvate kinase: ARM1_0599.
Carbamoyl phosphate + L-Ornithine => L-Citrulline. Carbamoyl phosphate + L-Ornithine <=> Orthophosphate + L-Citrulline (R01398, EC 2.1.3.3). Catalysed by ornithine carbamoyltransferase: ARM1_0789.
O-Phospho-L-homoserine => L-Threonine. O-Phospho-L-homoserine + H2O <=> L-Threonine + Orthophosphate (R01466, EC 4.2.3.1). Catalysed by threonine synthase: ARM1_0819.
O-Acetyl-L-serine + Hydrogen sulfide => L-Cysteine. O-Acetyl-L-serine + Hydrogen sulfide <=> L-Cysteine + Acetate (R00897, EC 2.5.1.47). Catalysed by cysteine synthase: ARM1_0070.
2-Oxoglutarate <=> L-Glutamate. L-Alanine + 2-Oxoglutarate <=> Pyruvate + L-Glutamate (R00258, EC 2.6.1.2). Catalysed by alanine-synthesizing transaminase: ARM1_0575.
O-Phospho-L-serine => L-Cysteine. O-Phospho-L-serine + Hydrogen sulfide <=> L-Cysteine + Orthophosphate (R07274, EC 2.5.1.47). Catalysed by cysteine synthase: ARM1_0070.
L-Leucine <=> 4-Methyl-2-oxopentanoate. L-Leucine + 2-Oxoglutarate <=> 4-Methyl-2-oxopentanoate + L-Glutamate (R01090, EC 2.6.1.42). Catalysed by branched-chain amino acid aminotransferase: ARM1_0490.

[Modules complete in this genome]
Citrate cycle, first carbon oxidation, oxaloacetate => 2-oxoglutarate (M00010)
